Path2Models BMID000000140279: Tetracycline biosynthesis
Organism: Mycobacterium bovis BCG str. Mexico
1 reaction and 3 genes.
The model assigns no subsystems; reactions are grouped by the KEGG pathway of their KEGG reaction, so a group may be only a fragment of its pathway. Arrows are two-way because the pipeline did not curate directions.

1. Acetyl-CoA:carbon-dioxide ligase (ADP-forming), EC 6.4.1.2
   H(+) + malonyl-CoA(5-) + ADP + phosphate <=> acetyl-CoA(4-) + ATP + bicarbonate  (intracellular)
   Genes: BCGMEX_0927c or BCGMEX_2513c or BCGMEX_3312
   KEGG R00742